light reactions in Arabidopsis thaliana
Subsystem of ArabidopsisCoreModel_any_kinetic (ankueken/network_reduction_by_balanced_complexes), a genome-scale metabolic model of Arabidopsis thaliana. It holds 10 reactions and 55 genes.

1. photosystem II, EC 1.10.3.9
   4 Photon [chloroplast] + 2 Oxidized plastoquinone [chloroplast] + 2 H2O, water [chloroplast] + 4 H+, proton [chloroplast] -> 2 Reduced plastoquinone [chloroplast] + O2, oxygen [chloroplast] + 4 H+, proton [lumen]
   Genes: 2* (psbA [ATCG00020] and psbB [ATCG00680] and psbC [ATCG00280] and psbD [ATCG00270] and psbE [ATCG00580] and psbF [ATCG00570] and psbH [ATCG00710] and psbI [ATCG00080] and psbJ [ATCG00550] and psbK [ATCG00070] and psbL [ATCG00560] and psbM [ATCG00220] and psbN [ATCG00700] and (PSBO1 [AT5G66570] or PSBO2 [AT3G50820]) and PSBP-1 [AT1G06680] and (PSBQA [AT4G21280] or PSBQ-2 [AT4G05180]) and PSBR [AT1G79040] and NPQ4 [AT1G44575] and psbT [ATCG00690] and PSBTN [AT3G21055] and PSBW [AT2G30570] and PSBX [AT2G06520] and PSBY [AT1G67740] and psbZ [ATCG00300])

2. ATPase_h_f, EC 3.6.3.14
   14 H+, proton [lumen] + 3 ADP [chloroplast] + 3 Orthophosphate [chloroplast] -> 3 H2O, water [chloroplast] + 11 H+, proton [chloroplast] + 3 ATP [chloroplast]
   Genes: FNR1 [AT5G66190] and FNR2 [AT1G20020]

3. ATPase_h_b, EC 3.6.3.14
   3 H2O, water [chloroplast] + 11 H+, proton [chloroplast] + 3 ATP [chloroplast] -> 14 H+, proton [lumen] + 3 ADP [chloroplast] + 3 Orthophosphate [chloroplast]
   Genes: FNR1 [AT5G66190] and FNR2 [AT1G20020]

4. photosystem II, EC 1.10.3.9
   2 Reduced plastoquinone [chloroplast] + O2, oxygen [chloroplast] + 4 H+, proton [lumen] -> 4 Photon [chloroplast] + 2 Oxidized plastoquinone [chloroplast] + 2 H2O, water [chloroplast] + 4 H+, proton [chloroplast]
   Genes: 2* (psbA [ATCG00020] and psbB [ATCG00680] and psbC [ATCG00280] and psbD [ATCG00270] and psbE [ATCG00580] and psbF [ATCG00570] and psbH [ATCG00710] and psbI [ATCG00080] and psbJ [ATCG00550] and psbK [ATCG00070] and psbL [ATCG00560] and psbM [ATCG00220] and psbN [ATCG00700] and (PSBO1 [AT5G66570] or PSBO2 [AT3G50820]) and PSBP-1 [AT1G06680] and (PSBQA [AT4G21280] or PSBQ-2 [AT4G05180]) and PSBR [AT1G79040] and NPQ4 [AT1G44575] and psbT [ATCG00690] and PSBTN [AT3G21055] and PSBW [AT2G30570] and PSBX [AT2G06520] and PSBY [AT1G67740] and psbZ [ATCG00300])

5. cytochrom b6f complex, EC 1.10.99.1
   2 H+, proton [chloroplast] + Reduced plastoquinone [chloroplast] + 2 Oxidized plastocyanin [chloroplast] -> Oxidized plastoquinone [chloroplast] + 4 H+, proton [lumen] + 2 Reduced plastocyanin [chloroplast]
   Genes: 2* (petA [ATCG00540] and petB [ATCG00720] and PETC [AT4G03280] and petD [ATCG00730] and petG [ATCG00600] and petL [ATCG00590] and AT2G26500 and petN [ATCG00210])

6. cytochrom b6f complex, EC 1.10.99.1
   Oxidized plastoquinone [chloroplast] + 4 H+, proton [lumen] + 2 Reduced plastocyanin [chloroplast] -> 2 H+, proton [chloroplast] + Reduced plastoquinone [chloroplast] + 2 Oxidized plastocyanin [chloroplast]
   Genes: 2* (petA [ATCG00540] and petB [ATCG00720] and PETC [AT4G03280] and petD [ATCG00730] and petG [ATCG00600] and petL [ATCG00590] and AT2G26500 and petN [ATCG00210])

7. ferredoxin-NADP reductase, EC 1.18.1.2
   H+, proton + 2 Reduced ferredoxin + NADP+ -> 2 Oxidized ferredoxin + NADPH  (chloroplast)
   Genes: FNR1 [AT5G66190] and FNR2 [AT1G20020]

8. photosystem I, EC 1.97.1.12
   Photon + Reduced plastocyanin + Oxidized ferredoxin -> Oxidized plastocyanin + Reduced ferredoxin  (chloroplast)
   Genes: psaA [ATCG00350] and psaB [ATCG00340] and psaC [ATCG01060] and (PSAD-1 [AT4G02770] or PSAD-2 [AT1G03130]) and (PSAE-1 [AT4G28750] or PSAE-2 [AT2G20260]) and PSAF [AT1G31330] and PSAG [AT1G55670] and (PSAH-1 [AT3G16140] or PSAH2 [AT1G52230]) and psaI [ATCG00510] and psaJ [ATCG00630] and PSAK [AT1G30380] and PSAL [AT4G12800] and PSAN [AT5G64040] and PSAO [AT1G08380] and PSI-P [AT2G46820]

9. photosystem I, EC 1.97.1.12
   Oxidized plastocyanin + Reduced ferredoxin -> Photon + Reduced plastocyanin + Oxidized ferredoxin  (chloroplast)
   Genes: psaA [ATCG00350] and psaB [ATCG00340] and psaC [ATCG01060] and (PSAD-1 [AT4G02770] or PSAD-2 [AT1G03130]) and (PSAE-1 [AT4G28750] or PSAE-2 [AT2G20260]) and PSAF [AT1G31330] and PSAG [AT1G55670] and (PSAH-1 [AT3G16140] or PSAH2 [AT1G52230]) and psaI [ATCG00510] and psaJ [ATCG00630] and PSAK [AT1G30380] and PSAL [AT4G12800] and PSAN [AT5G64040] and PSAO [AT1G08380] and PSI-P [AT2G46820]

10. ferredoxin-NADP reductase, EC 1.18.1.2
   2 Oxidized ferredoxin + NADPH -> H+, proton + 2 Reduced ferredoxin + NADP+  (chloroplast)
   Genes: FNR1 [AT5G66190] and FNR2 [AT1G20020]

Genes: 2*, psbA, psbB, psbC, psbD, psbE, psbF, psbH, psbI, psbJ, psbK, psbL, psbM, psbN, PSBO1, PSBO2, PSBP-1, PSBQA, PSBQ-2, PSBR, NPQ4, psbT, PSBTN, PSBW, PSBX, PSBY, psbZ, petA, petB, PETC, petD, petG, petL, AT2G26500, petN, psaA, psaB, psaC, PSAD-1, PSAD-2, PSAE-1, PSAE-2, PSAF, PSAG, PSAH-1, PSAH2, psaI, psaJ, PSAK, PSAL, PSAN, PSAO, PSI-P, FNR1, FNR2